SRR9220490.asm1 (Gibbons-Lab/2021_microbiome_course_data): Purine metabolism (De novo)
Organism: an organism or community that the file does not name
3 reactions and 4 genes.
The model file names no subsystems; reactions are grouped by the subsystem or pathway that their identifiers have in BiGG, VMH, KEGG or MetaCyc, so a group may be only a fragment of its pathway.

reaction | equation | compartment | EC | gene rule | PMID
PPRGL: Phosphoribosylamine---glycine ligase | ATP + Glycine + 5-Phospho-beta-D-ribosylamine ⇌ ADP + N1-(5-Phospho-D-ribosyl)glycinamide + H+ + Phosphate | cytosol | 6.3.4.13 | k141_29_2 | -
PRFGCL: Phosphoribosylformylglycinamidine cyclo-ligase | ATP + 2-(Formamido)-N1-(5-phospho-D-ribosyl)acetamidine → ADP + 5-amino-1-(5-phospho-D-ribosyl)imidazole + Phosphate + H+ | cytosol | 6.3.3.1 | k141_97_218 | -
AIRC1: Phosphoribosylaminoimidazole carboxylase  ATP dependent | 5-amino-1-(5-phospho-D-ribosyl)imidazole + ATP + CO2 + H2O → 5-amino-1-(5-phospho-D-ribosyl)imidazole-4-carboxylate + ADP + 2 H+ + Phosphate | cytosol | - | k141_95_47 and k141_95_48 | -

Genes: k141_95_47, k141_95_48, k141_29_2, k141_97_218